A KEGG organism pathway
Organism: Streptomyces griseorubiginosus (Prokaryotes > Bacteria > Actinomycetota > Streptomyces)
Genes are placed on KEGG's reference pathway by orthology. The organism may not use every step.

Reaction sequence 1
Step 1: Sulfate => Adenylyl sulfate. ATP + Sulfate <=> Diphosphate + Adenylyl sulfate (R00529, EC 2.7.7.4). Catalysed by sulfate adenylyltransferase subunit 1: cysNC (DWG14_01976); sulfate adenylyltransferase subunit 2: cysD (DWG14_01975).
Step 2: Adenylyl sulfate => 3'-Phosphoadenylyl sulfate. ATP + Adenylyl sulfate <=> ADP + 3'-Phosphoadenylyl sulfate (R00509, EC 2.7.1.25). Catalysed by adenylylsulfate kinase: cysC_1 (DWG14_01974), cysC_2 (DWG14_08410).
Step 3: 3'-Phosphoadenylyl sulfate => Sulfite. Thioredoxin + 3'-Phosphoadenylyl sulfate <=> Thioredoxin disulfide + Sulfite + Adenosine 3',5'-bisphosphate (R02021, EC 1.8.4.8). Catalysed by phosphoadenosine phosphosulfate reductase: cysH (DWG14_01973).
Step 4: Sulfite => Hydrogen sulfide. Hydrogen sulfide + 3 NADP+ + 3 H2O <=> Sulfite + 3 NADPH + 3 H+ (R00858, EC 1.8.1.2). Catalysed by sulfite reductase (NADPH) flavoprotein alpha-component: narB_2 (DWG14_02155). Alternatively: Hydrogen sulfide + 6 Oxidized ferredoxin + 3 H2O <=> Sulfite + 6 Reduced ferredoxin + 6 H+ (R00859, EC 1.8.7.1). Catalysed by sulfite reductase (ferredoxin): sir (DWG14_01971).

Further reactions
  Hydrogen sulfide => L-Cysteine. O-Acetyl-L-serine + Hydrogen sulfide <=> L-Cysteine + Acetate (R00897, EC 2.5.1.47). Catalysed by cysteine synthase: sbnA (DWG14_07659).

Name of this pathway: Sulfur cycle - Streptomyces griseorubiginosus
KEGG pathway sge01320
Class: Pathway map

Modules complete in this genome
  Assimilatory sulfate reduction, sulfate => H2S (M00176)
